pseudo reaction in an organism or community that the file does not name
Subsystem of Model Exported from COBRA Toolbox (emilpaulitz/PCM), a genome-scale metabolic model of an organism or community that the file does not name. It holds 15 reactions.

reaction | equation | compartment | EC | gene rule | PMID
PigmentPool: PigmentPool (biomass) | 0.1305 beta-Carotene + [PR010401] Chlorophyll_a + 0.3212 [PR010401] Chlorophyll_b + 0.0112 Zeaxanthin + 0.0112 Antheraxanthin + 0.1497 Lutein + 0.0596 neoxanthin + 0.0112 Violaxanthin + 0.1 epsilon-Carotene + 0.1 7,8-Dihydro-beta-carotene + 0.1 (3Z)-Phytochromobilin => Pigments | chloroplast | - | - | -
BiomassRxn: BiomassRxn (biomass) | 5 H2O, water + 10 Adenosine 5-triphosphate + NAD+ + 6 NADPH + 2.5 O2, oxygen + Glucose + 5 H+, proton + Pigments + Proteins + Lipid + Starch, X+5 glucose units + Secondary metabolites and precursors prod. in chloroplast + Nucleotides lump metabolite => 5 NADP+ + 10 Adenosine 5-diphosphate + 10 Orthophosphate | chloroplast | - | - | -
ProteinPool: ProteinPool (biomass) | 0.252 L-Glutamyl-tRNA(Glu) + 0.301 L-Alanyl-tRNA + 0.262 L-Arginyl-tRNA(Arg) + 0.073 L-Cysteinyl-tRNA(Cys) + 0.267 Glycyl-tRNA(Gly) + 0.341 L-Seryl-tRNA(Ser) + 0.225 L-Lysyl-tRNA + 0.094 L-Methionyl-tRNA + 0.162 L-Asparaginyl-tRNA(Asn) + 0.194 L-Isoleucyl-tRNA(Ile) + 0.257 L-Valyl-tRNA(Val) + 0.209 L-Aspartyl-tRNA(Asp) + 0.105 L-Tyrosyl-tRNA(Tyr) + 0.502 L-Tryptophanyl-tRNA(Trp) + 0.122 L-Prolyl-tRNA(Pro) + 0.147 Glutaminyl-tRNA + 0.094 L-Histidyl-tRNA(His) + 0.377 L-Leucyl-tRNA + 0.156 L-Phenylalanyl-tRNA(Phe) + 0.192 L-Threonyl-tRNA(Thr) => 0.252 tRNA(Glu) + Proteins + 0.301 tRNA(Ala) + 0.262 tRNA(Arg) + 0.073 tRNA(Cys) + 0.267 tRNA(Gly) + 0.341 tRNA(Ser) + 0.225 tRNA(Lys) + 0.094 tRNA(Met) + 0.162 tRNA(Asn) + 0.194 tRNA(Ile) + 0.257 tRNA(Val) + 0.209 tRNA(Asp) + 0.105 tRNA(Tyr) + 0.502 tRNA(Trp) + 0.122 tRNA(Pro) + 0.147 tRNA(Gln) + 0.094 tRNA(His) + 0.377 tRNA(Leu) + 0.156 tRNA(Phe) + 0.192 tRNA(Thr) | chloroplast | - | - | -
t_ExMg: Magnesium Exchange | Magnesium_cation [cytosol] <=> Magnesium_cation [chloroplast] | several | - | - | -
glc_a_conv_h: Convert general glucose to alpha-glucose | Glucose => alpha-D-Glucose | chloroplast | - | - | -
glc_b_conv_h: Convert general glucose to beta-glucose | Glucose => beta-D-Glucose | chloroplast | - | - | -
R00087: ATP pyrophosphohydrolase | H2O, water + Adenosine 5-triphosphate => Diphosphate, Pyrophosphate + Adenosine 5-monophosphate + H+, proton | chloroplast | 3.1.4.1, 3.6.1.8, 3.6.1.9 | - | -
R00112: NADPH:NAD+ oxidoreductase | NAD+ + NADPH <=> NADH + NADP+ | chloroplast | 1.6.1.1, 1.6.1.2, 1.6.1.3 | - | -
nucleotidePool: nucelotidePool (biomass) | 0.31 dATP + 0.18 dGTP + 0.16 dTTP + 0.19 dCTP + 0.16 dUTP <=> Nucleotides lump metabolite | chloroplast | - | - | -
b6Pool: Pool for B6 vitamers | Pyridoxamine phosphate + Pyridoxal phosphate + Pyridoxine phosphate + Pyridoxine + Pyridoxal + Pyridoxamine <=> B6 vitamers | chloroplast | - | - | -
precursorPool: precursorPool (biomass) | 0.1 Glutathione [chloroplast] + 0.1 5,6,7,8-Tetrahydrofolate [chloroplast] + 0.1 Geranyl_diphosphate [chloroplast] + 0.1 Geranylgeranyl_diphosphate [chloroplast] + 0.1 Tetrahydropteroyltri-L-glutamate [chloroplast] + 0.1 Plastoquinone-9 [chloroplast] + 0.1 Xanthoxin [cytosol] + 0.1 4-Aminobenzoate; p-ABA [cytosol] + 0.1 trans-Zeatin riboside [cytosol] + 0.1 FMN; Riboflavin-5-phosphate [chloroplast] + 0.1 FAD; Flavin adenine dinucleotide [chloroplast] + 0.1 Riboflavin [cytosol] + 0.1 Thiamin monophosphate [chloroplast] + 0.1 S-Sulfo-L-cysteine [chloroplast] + 0.1 Phylloquinone [chloroplast] + 0.1 Isoprene [chloroplast] + 0.1 Isochorismate [cytosol] + 0.1 Strigol [cytosol] + 0.1 ent-Kaurene [cytosol] + 0.1 alpha-Tocopherol [cytosol] + B6 vitamers [chloroplast] + 0.1 Melatonin precursor export pseudo metabolite [chloroplast] <=> Secondary metabolites and precursors prod. in chloroplast [chloroplast] | several | - | - | -
Boundary reactions, chloroplast, leaves the system: H+, proton; H2O, water; (2E,4E,6E)-7-Hydroxy-4-methylhepta-2,4,6-trienal; beta-Ionone.